One subsystem of Path2Models BMID000000140494, a genome-scale metabolic model of Marivirga tractuosa (strain ATCC 23168 / DSM 4126 / NBRC 15989 / NCIMB 1408 / VKM B-1430 / H-43): 30 reactions and 51 genes.
The model assigns no subsystems; reactions are grouped by the KEGG pathway of their KEGG reaction, so a group may be only a fragment of its pathway. Arrows are two-way because the pipeline did not curate directions.

1. 5-phosphoribosylamine:diphosphate phospho-alpha-D-ribosyltransferase (glutamate-amidating), EC 2.4.2.14
   H2O + L-glutamine zwitterion + 5-phosphoribosyl diphosphate <-> diphosphate(3-) + 5-phosphonato-D-ribosylaminium(1-) + L-glutamate  (intracellular)
   Genes: Ftrac_1569 or MetaCyc_GI2X_1590_MONOMER

2. hydrogen-carbonate:L-glutamine amido-ligase (ADP-forming, carbamate-phosphorylating), EC 6.3.5.5
   H2O + 2 ATP + L-glutamine zwitterion + bicarbonate <-> 2 H(+) + carbamoyl phosphate(2-) + 2 ADP + L-glutamate + phosphate  (intracellular)
   Genes: Ftrac_1723 or Ftrac_3060 or MetaCyc_GI2X_1754_MONOMER or MetaCyc_GI2X_3102_MONOMER

3. carbamoyl-phosphate:L-aspartate carbamoyltransferase, EC 2.1.3.2
   H(+) + N-carbamoyl-L-aspartate(2-) + phosphate <-> carbamoyl phosphate(2-) + L-aspartate(1-)  (intracellular)
   Genes: Ftrac_0800 or MetaCyc_GI2X_812_MONOMER

4. IMP:L-aspartate ligase (GDP-forming), EC 6.3.4.4
   H(+) + IMP(2-) + L-aspartate(1-) + GTP <-> 2 H(+) + GDP(2-) + N(6)-(1,2-dicarboxylatoethyl)-AMP(4-) + phosphate  (intracellular)
   Genes: Ftrac_1133 or MetaCyc_GI2X_1150_MONOMER

5. N6-(1,2-dicarboxyethyl)AMP AMP-lyase (fumarate-forming), EC 4.3.2.2
   AMP + fumarate(2-) <-> N(6)-(1,2-dicarboxylatoethyl)-AMP(4-)  (intracellular)
   Genes: Ftrac_3746 or MetaCyc_GI2X_3796_MONOMER

6. L-aspartate:L-glutamine amido-ligase (AMP-forming), EC 6.3.5.4
   H2O + ATP + L-glutamine zwitterion + L-aspartate(1-) <-> H(+) + diphosphate(3-) + AMP + L-asparagine zwitterion + L-glutamate  (intracellular)
   Genes: Ftrac_2281 or Ftrac_3080 or Ftrac_0619 or Ftrac_2524 or Ftrac_2525 or MetaCyc_GI2X_2313_MONOMER or MetaCyc_GI2X_3122_MONOMER

7. L-Asparagine amidohydrolase, EC 3.5.1.1, 3.5.1.38, 3.5.5.4
   NH4(+) + L-aspartate(1-) <-> L-asparagine zwitterion + H2O  (intracellular)
   Genes: Ftrac_0619 or Ftrac_2281 or Ftrac_3080

8. L-aspartate:ammonia ligase (AMP-forming), EC 6.3.1.1, 6.3.5.4
   H(+) + diphosphate(3-) + AMP + L-asparagine zwitterion <-> NH4(+) + ATP + L-aspartate(1-)  (intracellular)
   Genes: Ftrac_0619 or Ftrac_2281 or Ftrac_3080 or MetaCyc_GI2X_2313_MONOMER or MetaCyc_GI2X_3122_MONOMER

9. aspartate racemase, EC 5.1.1.13
   D-aspartate(1-) <-> L-aspartate(1-)  (intracellular)
   Genes: Ftrac_0348 or MetaCyc_GI2X_354_MONOMER

10. L-Aspartic acid:oxygen oxidoreductase (deaminating), EC 1.4.3.15, 1.4.3.16, 1.4.3.2
   H2O + dioxygen + L-aspartate(1-) <-> NH4(+) + hydrogen peroxide + oxaloacetate  (intracellular)
   Genes: Ftrac_2721

11. L-Alanine:NAD+ oxidoreductase (deaminating), EC 1.4.1.1
   H2O + L-alanine zwitterion + NAD(+) <-> H(+) + NADH(2-) + NH4(+) + pyruvate  (intracellular)
   Genes: Ftrac_3538 or Ftrac_3618 or MetaCyc_GI2X_3668_MONOMER

12. Succinate-semialdehyde:NAD+ oxidoreductase, EC 1.2.1.16, 1.2.1.24
   2 H(+) + NADH(2-) + succinate(2-) <-> 4-oxobutanoate + H2O + NAD(+)  (intracellular)
   Genes: Ftrac_0609

13. L-glutamate:NAD+ oxidoreductase (transaminating), EC 1.4.1.14
   H(+) + NADH(2-) + 2-oxoglutarate + L-glutamine zwitterion <-> NAD(+) + 2 L-glutamate  (intracellular)
   Genes: Ftrac_2524 or Ftrac_2525 or Ftrac_1765 or Ftrac_1884 or Ftrac_2236 or Ftrac_2764 or Ftrac_2281 or Ftrac_3080 or MetaCyc_GI2X_2559_MONOMER or MetaCyc_GI2X_2560_MONOMER

14. L-Aspartate:2-oxoglutarate aminotransferase, EC 2.6.1.1
   oxaloacetate + L-glutamate <-> 2-oxoglutarate + L-aspartate(1-)  (intracellular)
   Genes: Ftrac_1765 or MetaCyc_GI2X_1796_MONOMER

15. L-Glutamate:NADP+ oxidoreductase (transaminating), EC 1.4.1.13
   H(+) + 2-oxoglutarate + L-glutamine zwitterion + NADPH <-> NADP(+) + 2 L-glutamate  (intracellular)
   Genes: Ftrac_2524 or Ftrac_2525 or Ftrac_1765 or Ftrac_1884 or Ftrac_2236 or Ftrac_2764 or Ftrac_2281 or Ftrac_3080 or MetaCyc_GI2X_867_MONOMER or MetaCyc_GI2X_2373_MONOMER

16. L-glutamate:NAD+ oxidoreductase (deaminating), EC 1.4.1.2, 1.4.1.3, 1.4.1.4
   H2O + NAD(+) + L-glutamate <-> H(+) + NADH(2-) + NH4(+) + 2-oxoglutarate  (intracellular)
   Genes: Ftrac_2236 or Ftrac_2764 or Ftrac_1884 or Ftrac_1765 or Ftrac_2524 or Ftrac_2525

17. L-Glutamate:NADP+ oxidoreductase (deaminating), EC 1.4.1.13, 1.4.1.2, 1.4.1.3, 1.4.1.4
   H2O + NADP(+) + L-glutamate <-> H(+) + NH4(+) + 2-oxoglutarate + NADPH  (intracellular)
   Genes: Ftrac_2236 or Ftrac_2764 or Ftrac_1884 or Ftrac_1765 or Ftrac_2524 or Ftrac_2525 or MetaCyc_GI2X_2802_MONOMER or MetaCyc_GI2X_867_MONOMER or MetaCyc_GI2X_1915_MONOMER or MetaCyc_GI2X_2373_MONOMER

18. L-Alanine:2-oxoglutarate aminotransferase, EC 2.6.1.2
   pyruvate + L-glutamate <-> 2-oxoglutarate + L-alanine zwitterion  (intracellular)
   Genes: Ftrac_3538 or Ftrac_3618 or Ftrac_1765

19. L-Alanine:glyoxylate aminotransferase, EC 2.6.1.44
   pyruvate + glycine <-> L-alanine zwitterion + glyoxylate  (intracellular)
   Genes: Ftrac_3538 or Ftrac_3618

20. L-alanine:oxaloacetate aminotransferase, EC 2.6.1.12
   pyruvate + L-aspartate(1-) <-> L-alanine zwitterion + oxaloacetate  (intracellular)
   Genes: Ftrac_3538 or Ftrac_3618

21. L-Glutamate:ammonia ligase (ADP-forming), EC 6.3.1.2
   H(+) + L-glutamine zwitterion + ADP + phosphate <-> NH4(+) + ATP + L-glutamate  (intracellular)
   Genes: Ftrac_0061 or Ftrac_0954 or MetaCyc_GI2X_62_MONOMER

22. L-Glutamine amidohydrolase, EC 1.4.1.13, 1.4.7.1, 3.5.1.2, 3.5.1.38, 4.3.3.6, 6.3.5.4, 6.3.5.5
   H2O + L-glutamine zwitterion <-> NH4(+) + L-glutamate  (intracellular)
   Genes: Ftrac_0954 or Ftrac_0061 or MetaCyc_GI2X_1754_MONOMER or MetaCyc_GI2X_2313_MONOMER or MetaCyc_GI2X_3122_MONOMER or MetaCyc_GI2X_867_MONOMER or MetaCyc_GI2X_971_MONOMER or MetaCyc_GI2X_2373_MONOMER or MetaCyc_GI2X_3102_MONOMER

23. (S)-1-pyrroline-5-carboxylate:NAD+ oxidoreductase, EC 1.5.1.-, 1.5.1.12
   2 H2O + (S)-1-pyrroline-5-carboxylate + NAD(+) <-> H(+) + NADH(2-) + L-glutamate  (intracellular)
   Genes: Ftrac_3126

24. (S)-1-pyrroline-5-carboxylate:NADP+ oxidoreductase, EC 1.5.1.12
   2 H2O + (S)-1-pyrroline-5-carboxylate + NADP(+) <-> H(+) + NADPH + L-glutamate  (intracellular)
   Genes: Ftrac_3126 or MetaCyc_GI2X_3168_MONOMER

25. L-glutamine:D-fructose-6-phosphate isomerase (deaminating), EC 2.6.1.16
   L-glutamine zwitterion + beta-D-fructofuranose 6-phosphate(2-) <-> 2-ammonio-2-deoxy-D-glucopyranose 6-phosphate(1-) + L-glutamate  (intracellular)
   Genes: Ftrac_2053 or Ftrac_0523 or MetaCyc_GI2X_2084_MONOMER

26. Carbon-dioxide:ammonia ligase (ADP-forming,carbamate-phosphorylating), EC 6.3.4.16
   3 H(+) + carbamoyl phosphate(2-) + 2 ADP + phosphate <-> CO(2) + NH4(+) + H2O + 2 ATP  (intracellular)
   Genes: MetaCyc_GI2X_1754_MONOMER

27. Succinate-semialdehyde:NADP+ oxidoreductase, EC 1.2.1.16, 1.2.1.79
   2 H(+) + succinate(2-) + NADPH <-> 4-oxobutanoate + H2O + NADP(+)  (intracellular)
   Genes: Ftrac_0609

28. L-Citrulline:L-aspartate ligase (AMP-forming), EC 6.3.4.5
   H(+) + diphosphate(3-) + AMP + (N(omega)-L-arginino)succinate(1-) <-> L-citrulline zwitterion + ATP + L-aspartate(1-)  (intracellular)
   Genes: Ftrac_1530 or MetaCyc_GI2X_1551_MONOMER

29. N-Acetyl-L-aspartate amidohydrolase, EC 3.5.1.15
   H2O + N-acetyl-L-aspartate(2-) <-> acetate + L-aspartate(1-)  (intracellular)
   Genes: MetaCyc_GI2X_339_MONOMER

30. 2-(Nomega-L-arginino)succinate arginine-lyase (fumarate-forming), EC 4.3.2.1
   L-argininium(1+) + fumarate(2-) <-> (N(omega)-L-arginino)succinate(1-)  (intracellular)
   Genes: Ftrac_1535 or MetaCyc_GI2X_1556_MONOMER

Subsystem: Alanine, aspartate and glutamate metabolism